Methionine and cysteine metabolism in Escherichia coli BL21DE3
Subsystem of AGORA2 Escherichia coli BL21DE3, a genome-scale metabolic model of Escherichia coli BL21DE3, version 2.01. It holds 29 reactions and 39 genes.

1. homoserine O-succinyltransferase, EC 2.3.1.46
   L-homoserine + Succinyl-CoA → Coenzyme A + O-Succinyl-L-homoserine  (cytosol)
   Genes: 469008.4.4182.peg

2. O-succinylhomoserine lyase reversible, EC 4.2.99.9
   L-cysteine + O-Succinyl-L-homoserine ⇌ L-cystathionine + proton + Succinate  (cytosol)
   Genes: B21_RS20050 or WP_001301270.1

3. cystathionine b-lyase, EC 4.4.1.8
   L-cystathionine + Water → L-homocysteine + Ammonium + Pyruvate  (cytosol)
   Genes: 469008.4.747_18.peg

4. Adenosylhomocysteinase, EC 3.3.1.1
   S-Adenosyl-L-homocysteine + Water ⇌ Adenosine + L-homocysteine  (cytosol)
   Genes: WP_001007155.1 or WP_000891621.1 or B21_RS19435

5. Cystathionine Beta-Synthase, EC 4.2.1.22
   L-homocysteine + L-serine → L-cystathionine + Water  (cytosol)
   Genes: 469008.4.1296_7.peg or 469008.4.1304_5.peg

6. Methionine Synthase, EC 2.1.1.13
   5-Methyltetrahydrofolate + L-homocysteine → proton + L-methionine + 5,6,7,8-Tetrahydrofolate  (cytosol)
   Genes: 469008.4.4173.peg

7. Methionine Adenosyltransferase, EC 2.5.1.6
   ATP + Water + L-methionine → S-Adenosyl-L-methionine + hydrogenphosphate + Diphosphate  (cytosol)
   Genes: B21_RS14485

8. Methyltransferase, EC 2.1.1.-
   5 Methyltetrahydropteroyltri L glutamate + S-Adenosyl-L-homocysteine + proton ⇌ S-Adenosyl-L-methionine + Tetrahydropteroyltri L glutamate  (cytosol)
   Genes: B21_RS19395

9. S-adenosyl-L-methionine:(S)-coclaurine-N-methyltransferase
   S-Adenosyl-L-methionine + (S)-Coclaurine ⇌ S-Adenosyl-L-homocysteine + proton + (S)-N-Methylcoclaurine  (cytosol)
   Genes: B21_RS07845 or WP_001286597.1

10. S-adenosylhomocysteine nucleosidase reversible, EC 3.2.2.9
   S-Adenosyl-L-homocysteine + Water ⇌ Adenine + S-Ribosyl-L-homocysteine  (cytosol)
   Genes: B21_RS00825 and B21_RS00825

11. S-ribosylhomocysteine cleavage enzyme, EC 4.4.1.21
   S-Ribosyl-L-homocysteine → 4,5-dihydroxy-2,3-pentanedione + L-homocysteine  (cytosol)
   Genes: B21_RS13240 or WP_001130211.1

12. 5 methyltetrahydropteroyltriglutamate homocysteine S methyltransferase, EC 2.1.1.14
   5 Methyltetrahydropteroyltri L glutamate + L-homocysteine → L-methionine + Tetrahydropteroyltri L glutamate  (cytosol)
   Genes: 469008.4.4381_18.peg

13. L-methionine-S-oxide reductase, reversible, EC 1.8.4.13, 1.8.4.14
   L-Methionine Sulfoxide + Reduced thioredoxin ⇌ Water + L-methionine + Oxidized thioredoxin  (cytosol)
   Genes: B21_RS21540

14. cysteine synthase (Thiosulfate), EC 2.5.1.47
   O-Acetyl-L-serine + Reduced thioredoxin + thiosulfate(2-) ⇌ Acetate + L-cysteine + proton + Sulfite + Oxidized thioredoxin  (cytosol)
   Genes: B21_RS12030

15. Cysteine Desulfhydrase, EC 4.4.1.1
   L-cysteine + Water → Hydrogen sulfide + Ammonium + Pyruvate  (cytosol)
   Genes: B21_RS14990 or WP_001320425.1

16. cysteine synthase, EC 2.5.1.47
   O-Acetyl-L-serine + Hydrogen sulfide → Acetate + L-cysteine + proton  (cytosol)
   Genes: 469008.4.1296_7.peg or 469008.4.1304_5.peg

17. Cysteine racemase
   L-cysteine ⇌ D-Cysteine  (cytosol)

18. D-cysteine desulfhydrase
   D-Cysteine + Water ⇌ Hydrogen sulfide + Ammonium + Pyruvate  (cytosol)

19. 3-sulfolactate bisulfite-lyase
   3-Sulfolactate ⇌ proton + Pyruvate + Sulfite  (cytosol)
   Genes: WP_001237796.1 or B21_RS08505

20. 3-Mercaptopyruvate:Cyanide Sulfurtransferase, EC 2.8.1.2
   3-mercaptopyruvate + Sulfite → Pyruvate + thiosulfate(2-)  (cytosol)
   Genes: B21_RS04005 or WP_000951213.1

21. O-Acetyl-L-homoserine succinate-lyase (adding cysteine), EC 2.5.1.48
   O-Acetyl-L-homoserine + L-cysteine → Acetate + L-cystathionine + proton  (cytosol)
   Genes: 469008.4.4248.peg

22. S-adenosyl-L-methionine:S-adenosyl-L-methionine 3-amino-3-carboxypropyltransferase
   3 S-Adenosyl-L-methionine ⇌ 3 5-Methylthioadenosine + 4 proton + Nicotianamine  (cytosol)
   Genes: B21_RS12030

23. O-succinylhomoserine lyase (elimination), reversible, EC 4.2.99.9
   Water + O-Succinyl-L-homoserine ⇌ 2-Oxobutanoate + proton + Ammonium + Succinate  (cytosol)
   Genes: WP_001301270.1 or B21_RS20050

24. 3-Mercaptolactate:NAD+ Oxidoreductase, EC 1.1.1.27
   3-Mercaptolactate + Nicotinamide adenine dinucleotide ⇌ proton + 3-mercaptopyruvate + Nicotinamide adenine dinucleotide - reduced  (cytosol)
   Genes: B21_RS18105

25. 3-Mercaptopyruvate Sulfurtransferase, EC 2.8.1.2
   hydrogen cyanide + 3-mercaptopyruvate → proton + Pyruvate + thiocyanate  (cytosol)
   Genes: B21_RS04005 or WP_000951213.1

26. RE3009C
   Phosphoadenosine phosphosulfate + Reduced thioredoxin → 2 proton + adenosine 3,5-bismonophosphate(4-) + Sulfite + Oxidized thioredoxin  (cytosol)
   Genes: (B21_RS13600 and unknown gene) or (WP_000526503.1 or WP_000534631.1 or WP_000213028.1)

27. Serine acetyltransferase (EC 2.3.1.30)
   Acetyl-CoA + L-serine → O-Acetyl-L-serine + Coenzyme A  (cytosol)
   Genes: 469008.4.124_1.peg or 469008.4.3426_4.peg

28. 2-keto-4-methylthiobutyrate transamination, EC 2.6.1.5, 2.6.1.57
   2-keto-4-methylthiobutyrate + L-glutamate → 2-Oxoglutarate + L-methionine  (cytosol)
   Genes: B21_RS02875

29. L-Serine Ammonia-Lyase Ec:4.3.1.17
   L-serine → Ammonium + Pyruvate  (cytosol)
   Genes: WP_000624298.1 or ((B21_RS13780 or B21_RS09370 or B21_RS15515) and (B21_RS13780 or B21_RS09370 or B21_RS15515))